Exchange and demand reactions in Halomonas campaniensis
Subsystem of KBase model GCF_000696485.1, a genome-scale metabolic model of Halomonas campaniensis. It holds 123 reactions.

Boundary reactions, extracellular space, leaves the system: Gly-Gln; ARSENOBETAINE; Amylotriose; BET; Gly-Cys; L-Aspartate; Cytosine; D-Mannitol; Ubiquinone-8; L-methionine R-oxide; Deoxyguanosine; Acetoacetate; Gly-Met; Thymidine; Spermidine; Maltohexaose; Inosine; gly-asp-L; Vitamin B12; N-Acetyl-D-glucosamine; Butyro-betaine; Fumarate; Deoxycytidine; Gly-Phe; Butyrate; Ornithine; Thyminose; Glycerol-3-phosphate; Thiamin; D-Methionine; Sorbitol; Hg2+; Sucrose; Maltose; Nitrite; Ala-His; Adenosine; Uracil; Ursin; Uridine; Cys-Gly; H2S2O3; L-Malate; L-Glutamine; Ala-Gln; L-Valine; Cd2+; Cbl; L-alanylglycine; Ala-Leu; L-Methionine S-oxide; L-Glutamate; GLUM; L-Histidine; Pb; L-Methionine; PAN; Allantoin; CO2; Succinate; Vitamin B12r; L-Arginine; Gly-Tyr; ala-L-asp-L; Gly-Leu; ala-L-glu-L; L-Lysine; Nitrate; Ferrichrome; gly-glu-L; Cytidine; Deoxyadenosine; met-L-ala-L; ocdca; Deoxyinosine; Palmitate; Xylose; D-Galactonate; Aminoethanol; L-Leucine; Ubiquinol-8; 4-Hydroxy-benzylalcohol; D-Ribose; gly-pro-L; Myristic acid; PPi; Putrescine; TRHL; L-Proline; Deoxyuridine; Salicin; L-Isoleucine; Dulcose; D-Mannose; L-Lactate; 2-Oxoglutarate; HYXN; Choline; Urea; ala-L-Thr-L; crotonobetaine; gly-asn-L; Citrate; D-Fructose.

Boundary reactions, extracellular space, both ways: Ca2+; O2; H+; Sulfate; Mn2+; Cl-; fe3; K+; Co2+; Phosphate; Cu2+; Zn2+; Mg; D-Glucose; NH3; Na+; H2O.

Boundary reactions, cytosol, leaves the system: Biomass; S-Adenosyl-4-methylthio-2-oxobutanoate.